blankName (saracardoso/Metabolic_Models): Fatty acid oxidation (part 2 of 3)
Organism: Homo sapiens
455 reactions and 65 genes.

161. Transport of (S)-3-Hydroxytetradecanoyl Coenzyme A from Mitochondria into the Cytosol (MAR06586)
   (S)-3-hydroxytetradecanoyl-CoA [mitochondria] <=> (S)-3-hydroxytetradecanoyl-CoA [cytosol]
   Genes: DBI
   Evidence: PMID 20511713, 11859412, 16908521, 8001684

162. Fatty Acid Beta Oxidation (C16->C16Oh), Mitochondrial (MAR05329)
   FAD + H2O + palmitoyl-CoA => FADH2 + 3-Hydroxyhexadecanoyl Coenzyme A  (mitochondria)
   Genes: ACADVL and HADHA
   Evidence: PMID 9510849, 10657369

163. Transport of 3-Hydroxyhexadecanoylcoa from Mitochondria into the Cytosol (MAR06491)
   3-Hydroxyhexadecanoyl Coenzyme A [mitochondria] <=> 3-Hydroxyhexadecanoyl Coenzyme A [cytosol]
   Genes: DBI
   Evidence: PMID 20511713, 11859412, 16908521, 8001684

164. Fatty Acid Beta Oxidation (C18->C18Oh), Mitochondrial (MAR05371)
   FAD + H2O + stearoyl-CoA => FADH2 + (S)-3-Hydroxyoctadecanoyl Coenzyme A  (mitochondria)
   Genes: ACADVL and HADHA
   Evidence: PMID 11751554

165. Transport of (S)-3-Hydroxyoctadecanoyl Coenzyme A from Mitochondria into the Cytosol (MAR06528)
   (S)-3-Hydroxyoctadecanoyl Coenzyme A [mitochondria] <=> (S)-3-Hydroxyoctadecanoyl Coenzyme A [cytosol]
   Genes: DBI
   Evidence: PMID 20511713, 11859412, 16908521, 8001684

166. Beta Oxidation of Fatty Acid (MAR00874), EC 4.2.1.74
   CoA + dihomo-gamma-linolenoyl-CoA + FAD + H2O + NAD+ => acetyl-CoA + FADH2 + gamma-linolenoyl-CoA + H+ + NADH  (mitochondria)
   Genes: ACADM or ACADS

167. Beta Oxidation of Fatty Acid (MAR00799), EC 4.2.1.74
   5 CoA + gamma-linolenoyl-CoA + 5 H2O + 5 NAD+ + 2 O2 => 5 acetyl-CoA + 5 H+ + 2 H2O2 + 5 NADH + octanoyl-CoA  (mitochondria)
   Genes: ACADM or ACADS

168. Fatty Acid Beta Oxidation (C18:3->C16:3), Mitochondrial (MAR05358)
   CoA + FAD + gamma-linolenoyl-CoA + H2O + NAD+ => acetyl-CoA + FADH2 + H+ + NADH + 4,7,10-Hexadecatrienoyl Coenzyme A  (mitochondria)
   Genes: ACADVL and HADHA and HADHB
   Evidence: PMID 20195903, 20490924, 17143551

169. Fatty Acid Beta Oxidation (C16:3->C16:4), Mitochondrial (MAR05195)
   FAD + 4,7,10-Hexadecatrienoyl Coenzyme A => FADH2 + 2,4,7,10-Hexadecatetraenoyl Coenzyme A  (mitochondria)
   Genes: ACADVL
   Evidence: PMID 17374501

170. Fatty Acid Beta Oxidation (C16:4->C16:3), Mitochondrial (MAR05302)
   H+ + NADPH + 2,4,7,10-Hexadecatetraenoyl Coenzyme A => NADP+ + 3,7,10-Hexadecatrienoyl Coenzyme A  (mitochondria)
   Genes: DECR1
   Evidence: PMID 7818482

171. Isomerization (C16:3), Mitochondrial (MAR05229)
   3,7,10-Hexadecatrienoyl Coenzyme A => 2,7,10-Hexadecatrienoyl Coenzyme A  (mitochondria)
   Genes: ECI1
   Evidence: PMID 15351645

172. Fatty Acid Beta Oxidation (C16:3->C14:2), Mitochondrial (MAR05208)
   CoA + H2O + NAD+ + 2,7,10-Hexadecatrienoyl Coenzyme A => acetyl-CoA + H+ + NADH + 5,8-Tetradecadienoyl Coenzyme A  (mitochondria)
   Genes: HADHA and HADHB
   Evidence: PMID 20195903, 20490924, 17143551

173. Fatty Acid Beta Oxidation (C14:2->C12:2), Mitochondrial (MAR05123)
   CoA + FAD + H2O + NAD+ + 5,8-Tetradecadienoyl Coenzyme A => acetyl-CoA + FADH2 + H+ + NADH + 3,6-Dodecadienoyl Coenzyme A  (mitochondria)
   Genes: ACADVL and HADHA and HADHB
   Evidence: PMID 20195903, 20490924, 17143551

174. Isomerization (C12:2), Mitochondrial (MAR05075)
   3,6-Dodecadienoyl Coenzyme A => 2,6-Dodecadienoyl Coenzyme A  (mitochondria)
   Genes: ECI1
   Evidence: PMID 15351645

175. Fatty Acid Beta Oxidation (C12:2->C10:1), Mitochondrial (MAR05072)
   CoA + H2O + NAD+ + 2,6-Dodecadienoyl Coenzyme A => 4-cis-decenoyl-CoA + acetyl-CoA + H+ + NADH  (mitochondria)
   Genes: ECHS1 and HADH and ACAA2
   Evidence: PMID 20195903, 20490924, 17143551

176. Acyl Coenzyme A Oxidase (MAR04003), EC 1.3.3.6
   4-cis-decenoyl-CoA + O2 => 2-trans-4-cis-decadienoyl-CoA + H2O2  (mitochondria)
   Genes: ACOX1
   Evidence: PMID 11356164, 7775433

177. Reduction (C10:2->C10:1), Mitochondrial (MAR04970)
   2-trans-4-cis-decadienoyl-CoA + H+ + NADPH => NADP+ + trans-3-decenoyl-CoA  (mitochondria)
   Genes: DECR1
   Evidence: PMID 7818482

178. Beta Oxidation Fatty Acid (MAR00922), EC 4.2.1.74
   (8Z,11Z,14Z,17Z)-eicosatetraenoyl-CoA + CoA + FAD + H2O + NAD+ => (6Z,9Z,12Z,15Z)-octadecatetraenoyl-CoA + acetyl-CoA + FADH2 + H+ + NADH  (mitochondria)
   Genes: ACADM or ACADS

179. Beta Oxidation of Fatty Acid (MAR00818), EC 4.2.1.74
   (6Z,9Z,12Z,15Z)-octadecatetraenoyl-CoA + 5 CoA + FAD + 5 H2O + 5 NAD+ => 5 acetyl-CoA + FADH2 + 5 H+ + 5 NADH + octanoyl-CoA  (mitochondria)
   Genes: ACADM or ACADS

180. Fatty Acid Beta Oxidation (C18:4->C16:4), Mitochondrial (MAR05365)
   (6Z,9Z,12Z,15Z)-octadecatetraenoyl-CoA + CoA + FAD + H2O + NAD+ => acetyl-CoA + FADH2 + H+ + NADH + 4,7,10,13-Hexadecatetraenoyl Coenzyme A  (mitochondria)
   Genes: ACADVL and HADHA and HADHB
   Evidence: PMID 20195903, 20490924, 17143551

181. Fatty Acid Beta Oxidation (C16:4->C16:5), Mitochondrial (MAR05298)
   FAD + 4,7,10,13-Hexadecatetraenoyl Coenzyme A => FADH2 + 2,4,7,10,13-Hexadecapentaenoyl Coenzyme A  (mitochondria)
   Genes: ACADVL
   Evidence: PMID 17374501

182. Fatty Acid Beta Oxidation (C16:5->C16:4), Mitochondrial (MAR05312)
   H+ + NADPH + 2,4,7,10,13-Hexadecapentaenoyl Coenzyme A => NADP+ + 3,7,10,13-Hexadecatetraenoyl Coenzyme A  (mitochondria)
   Genes: DECR1
   Evidence: PMID 7818482

183. Isomerization (C16:4), Mitochondrial (MAR05306)
   3,7,10,13-Hexadecatetraenoyl Coenzyme A => 2,7,10,13-Hexadecatetraenoyl Coenzyme A  (mitochondria)
   Genes: ECI1
   Evidence: PMID 15351645

184. Fatty Acid Beta Oxidation (C16:4->C14:3), Mitochondrial (MAR05242)
   CoA + H2O + NAD+ + 2,7,10,13-Hexadecatetraenoyl Coenzyme A => acetyl-CoA + H+ + NADH + 5,8,11-Tetradecatrienoyl Coenzyme A  (mitochondria)
   Genes: HADHA and HADHB
   Evidence: PMID 20195903, 20490924, 17143551

185. Beta Oxidation of Long Chain Fatty Acid (MAR00930), EC 4.2.1.74
   (7Z,10Z,13Z,16Z)-docosatetraenoyl-CoA + CoA + FAD + H2O + NAD+ => acetyl-CoA + arachidonyl-CoA + FADH2 + H+ + NADH  (mitochondria)
   Genes: ACADM or ACADS

186. Beta Oxidation of Long Chain Fatty Acid (MAR00916), EC 1.3.99.3
   arachidonyl-CoA + 9 CoA + 5 FAD + 9 H2O + 9 NAD+ => 10 acetyl-CoA + 5 FADH2 + 9 H+ + 9 NADH  (mitochondria)
   Genes: ACADM or ACADS
   Evidence: PMID 2565344, 3035565

187. Beta Oxidation of Long Chain Fatty Acid (MAR00965), EC 4.2.1.74
   (4Z,7Z,10Z,13Z,16Z)-docosapentaenoyl-CoA + CoA + H2O + NAD+ + O2 => (5Z,8Z,11Z,14Z,17Z)-eicosapentaenoyl-CoA + acetyl-CoA + H+ + H2O2 + NADH  (mitochondria)
   Genes: ACADM or ACADS

188. Beta Oxidation of Fatty Acid (MAR00923), EC 4.2.1.74
   (5Z,8Z,11Z,14Z,17Z)-eicosapentaenoyl-CoA + CoA + H2O + NAD+ => (6Z,9Z,12Z,15Z)-octadecatetraenoyl-CoA + acetyl-CoA + H+ + NADH  (mitochondria)
   Genes: ACADM or ACADS

189. Beta Oxidation of Long Chain Fatty Acid (MAR00970), EC 4.2.1.74
   (4Z,7Z,10Z,13Z,16Z,19Z)-docosahexaenoyl-CoA + CoA + H2O + NAD+ => (5Z,8Z,11Z,14Z,17Z)-eicosapentaenoyl-CoA + acetyl-CoA + H+ + NADH  (mitochondria)
   Genes: ACADM or ACADS
   Evidence: PMID 2565344, 3035565

190. Beta Oxidation of Long Chain Fatty Acid (MAR00975), EC 4.2.1.74
   (15Z)-tetracosenoyl-CoA + 3 CoA + 3 H2O + 3 NAD+ + 3 O2 => 3 acetyl-CoA + 3 H+ + 3 H2O2 + 3 NADH + oleoyl-CoA  (peroxisome)
   Genes: (ACAA1 and HSD17B4 and ACOX1) or (ACAA1 and EHHADH and ACOX1)

191. Acetyl Coenzyme A C-Acyltransferase (MAR03483), EC 2.3.1.16
   3-oxo-all-cis-6,9,12,15,18-tetracosapentaenoyl-CoA + CoA + 2 H+ <=> acetyl-CoA + (7Z,10Z,13Z,16Z)-docosatetraenoyl-CoA  (peroxisome)
   Genes: ACAA1
   Evidence: PMID 11734209

192. Beta Oxidation of Long Chain Fatty Acid (MAR00952), EC 4.2.1.74
   CoA + H2O + NAD+ + O2 + (7Z,10Z,13Z,16Z)-docosatetraenoyl-CoA => acetyl-CoA + arachidonyl-CoA + H+ + H2O2 + NADH  (peroxisome)
   Genes: (ACAA1 and HSD17B4 and ACOX1) or (ACAA1 and EHHADH and ACOX1)

193. Palmitoyl Coenzyme A:L-Carnitine O-Palmitoyltransferase (MAR02123), EC 2.3.1.21
   arachidonyl-CoA + L-carnitine => CoA + arachidonyl-carnitine  (peroxisome)
   Genes: CPT1A and CPT2
   Evidence: PMID 1735445, 1988962, 2355017, 6361812, 7892212

194. Beta Oxidation of Long Chain Fatty Acid (MAR00977), EC 4.2.1.74
   (9Z,12Z,15Z,18Z)-tetracosatetraenoyl-CoA + CoA + H2O + NAD+ + O2 => acetyl-CoA + H+ + H2O2 + NADH + (7Z,10Z,13Z,16Z)-docosatetraenoyl-CoA  (peroxisome)
   Genes: (ACAA1 and HSD17B4 and ACOX1) or (ACAA1 and EHHADH and ACOX1)

195. Beta Oxidation of Long Chain Fatty Acid (MAR00978), EC 4.2.1.74
   (9Z,12Z,15Z,18Z,21Z)-tetracosapentaenoyl-CoA + CoA + H2O + NAD+ + O2 => acetyl-CoA + H+ + H2O2 + NADH + (7Z,10Z,13Z,16Z,19Z)-docosapentaenoyl-CoA  (peroxisome)
   Genes: (ACAA1 and HSD17B4 and ACOX1) or (ACAA1 and EHHADH and ACOX1)

196. Beta Oxidation of Long Chain Fatty Acid (MAR00982), EC 4.2.1.74
   (6Z,9Z,12Z,15Z,18Z)-tetracosapentaenoyl-CoA + CoA + H2O + NAD+ + O2 => (4Z,7Z,10Z,13Z,16Z)-docosapentaenoyl-CoA + acetyl-CoA + H+ + H2O2 + NADH  (peroxisome)
   Genes: (ACAA1 and HSD17B4 and ACOX1) or (ACAA1 and EHHADH and ACOX1)

197. Beta Oxidation of Long Chain Fatty Acid (MAR00968), EC 4.2.1.74
   (4Z,7Z,10Z,13Z,16Z)-docosapentaenoyl-CoA + CoA + H2O + NAD+ + O2 => acetyl-CoA + H+ + H2O2 + NADH + (5Z,8Z,11Z,14Z,17Z)-eicosapentaenoyl-CoA  (peroxisome)
   Genes: (ACAA1 and HSD17B4 and ACOX1) or (ACAA1 and EHHADH and ACOX1)

198. Beta Oxidation of Long Chain Fatty Acid (MAR00927), EC 4.2.1.74
   CoA + H2O + NAD+ + (5Z,8Z,11Z,14Z,17Z)-eicosapentaenoyl-CoA => acetyl-CoA + H+ + NADH + (6Z,9Z,12Z,15Z)-octadecatetraenoyl-CoA  (peroxisome)
   Genes: (ACAA1 and EHHADH and ACOX1) or (ACAA1 and HSD17B4 and ACOX1)

199. Beta Oxidation of Long Chain Fatty Acid (MAR00833), EC 4.2.1.74
   5 CoA + 5 H2O + 5 NAD+ + O2 + (6Z,9Z,12Z,15Z)-octadecatetraenoyl-CoA => 5 acetyl-CoA + 5 H+ + H2O2 + 5 NADH + octanoyl-CoA  (peroxisome)
   Genes: (ACAA1 and HSD17B4 and ACOX1) or (ACAA1 and EHHADH and ACOX1)

200. Fatty Acid Beta Oxidation (C8->C6), Peroxisomal (MAR06344)
   CoA + H2O + NAD+ + O2 + octanoyl-CoA => acetyl-CoA + H+ + H2O2 + hexanoyl-CoA + NADH  (peroxisome)
   Genes: ACAA1 and EHHADH and HSD17B4 and ACOX1
   Evidence: PMID 11411544

201. Fatty Acid Beta Oxidation (C6->C4), Peroxisomal (MAR06284)
   CoA + H2O + hexanoyl-CoA + NAD+ + O2 => acetyl-CoA + butyryl-CoA + H+ + H2O2 + NADH  (peroxisome)
   Genes: ACAA1 and EHHADH and HSD17B4 and ACOX1
   Evidence: PMID 11356164

202. Acylcoa Hydrolase, Peroxisome (MAR10377)
   H2O + hexanoyl-CoA => CoA + H+ + Hexanoate (N-C6:0)  (peroxisome) Closed in the default model.

203. Fatty Acid Beta Oxidation (C18:4->C16:4), Peroxisomal (MAR05366)
   CoA + H2O + NAD+ + O2 + (6Z,9Z,12Z,15Z)-octadecatetraenoyl-CoA => acetyl-CoA + H+ + H2O2 + NADH + 4,7,10,13-Hexadecatetraenoyl Coenzyme A  (peroxisome)
   Genes: ACAA1 and EHHADH and HSD17B4 and ACOX1
   Evidence: PMID 20558530

204. Fatty Acid Beta Oxidation (C16:4->C16:5), Peroxisomal (MAR05300)
   O2 + 4,7,10,13-Hexadecatetraenoyl Coenzyme A => H2O2 + 2,4,7,10,13-Hexadecapentaenoyl Coenzyme A  (peroxisome)
   Genes: ACOX1
   Evidence: PMID 18536048, 17458872

205. Fatty Acid Beta Oxidation (C16:5->C16:4), Peroxisomal (MAR05321)
   H+ + NADPH + 2,4,7,10,13-Hexadecapentaenoyl Coenzyme A => NADP+ + 3,7,10,13-Hexadecatetraenoyl Coenzyme A  (peroxisome)
   Genes: DECR2
   Evidence: PMID 11514237

206. Isomerization (C16:4), Peroxisomal (MAR05309)
   3,7,10,13-Hexadecatetraenoyl Coenzyme A => 2,7,10,13-Hexadecatetraenoyl Coenzyme A  (peroxisome)
   Genes: EHHADH or ECI2
   Evidence: PMID 1495956, 2303409, 10419495, 3582650

207. Fatty Acid Beta Oxidation (C16:4->C14:3), Peroxisomal (MAR05256)
   CoA + H2O + NAD+ + 2,7,10,13-Hexadecatetraenoyl Coenzyme A => acetyl-CoA + H+ + NADH + 5,8,11-Tetradecatrienoyl Coenzyme A  (peroxisome)
   Genes: ACAA1 and EHHADH and HSD17B4
   Evidence: PMID 7876265, 20558530

208. Fatty Acid Beta Oxidation (C14:3->C12:3), Peroxisomal (MAR05178)
   CoA + H2O + NAD+ + O2 + 5,8,11-Tetradecatrienoyl Coenzyme A => acetyl-CoA + H+ + H2O2 + NADH + 3,6,9-Dodecatrienoyl Coenzyme A  (peroxisome)
   Genes: ACAA1 and EHHADH and HSD17B4 and ACOX1
   Evidence: PMID 20558530

209. Isomerization (C12:3), Peroxisomal (MAR05093)
   3,6,9-Dodecatrienoyl Coenzyme A => 2,6,9-Dodecatrienoyl Coenzyme A  (peroxisome)
   Genes: EHHADH or ECI2
   Evidence: PMID 1495956, 2303409, 10419495, 3582650

210. Fatty Acid Beta Oxidation (C12:3->C10:2), Peroxisomal (MAR05086)
   CoA + H2O + NAD+ + 2,6,9-Dodecatrienoyl Coenzyme A => acetyl-CoA + H+ + NADH + 4,7-Decadienoyl Coenzyme A  (peroxisome)
   Genes: ACAA1 and EHHADH and HSD17B4
   Evidence: PMID 20558530, 20064629

211. Fatty Acid Beta Oxidation (C10:2->C10:3), Peroxisomal (MAR04981)
   O2 + 4,7-Decadienoyl Coenzyme A => H2O2 + 2,4,7-Decatrienoyl Coenzyme A  (peroxisome)
   Genes: ACOX1
   Evidence: PMID 18536048, 17458872

212. Fatty Acid Beta Oxidation (C10:3->C10:2), Peroxisomal (MAR05017)
   H+ + NADPH + 2,4,7-Decatrienoyl Coenzyme A => NADP+ + 3,7-Decadienoyl Coenzyme A  (peroxisome)
   Genes: DECR2
   Evidence: PMID 11514237

213. Isomerization (C10:2), Peroxisomal (MAR04991)
   3,7-Decadienoyl Coenzyme A => 2,7-Decadienoyl Coenzyme A  (peroxisome)
   Genes: EHHADH or ECI2
   Evidence: PMID 1495956, 2303409, 10419495, 3582650

214. Fatty Acid Beta Oxidation (C10:2->C8:1), Peroxisomal (MAR04987)
   CoA + H2O + NAD+ + 2,7-Decadienoyl Coenzyme A => acetyl-CoA + H+ + NADH + 5-Octenoyl Coenzyme A  (peroxisome)
   Genes: ACAA1 and EHHADH and HSD17B4
   Evidence: PMID 20558530

215. Fatty Acid Beta Oxidation (C8:1->C6:1), Peroxisomal (MAR06322)
   CoA + H2O + NAD+ + O2 + 5-Octenoyl Coenzyme A => acetyl-CoA + H+ + H2O2 + NADH + 3-Hexenoyl Coenzyme A  (peroxisome)
   Genes: ACAA1 and EHHADH and HSD17B4 and ACOX1
   Evidence: PMID 20558530

216. Isomerization (C6:1), Peroxisomal (MAR06282)
   3-Hexenoyl Coenzyme A => (2E)-hexenoyl-CoA  (peroxisome)
   Genes: EHHADH or ECI2
   Evidence: PMID 1495956, 2303409, 10419495, 3582650

217. Fatty Acid Beta Oxidation (C6:1->C4:0), Peroxisomal (MAR06280)
   (2E)-hexenoyl-CoA + CoA + H2O + NAD+ => acetyl-CoA + butyryl-CoA + H+ + NADH  (peroxisome)
   Genes: ACAA1 and EHHADH and HSD17B4
   Evidence: PMID 20064629

218. Fatty Acid Beta Oxidation (C22:5->C22:6), Peroxisomal (MAR05382)
   (4Z,7Z,10Z,13Z,16Z)-docosapentaenoyl-CoA + O2 => H2O2 + 2,4,7,10,13,16-Docosahexenoyl Coenzyme A  (peroxisome)
   Genes: ACOX1
   Evidence: PMID 18536048, 17458872

219. Fatty Acid Beta Oxidation (C22:6->C22:5), Peroxisomal (MAR05405)
   H+ + NADPH + 2,4,7,10,13,16-Docosahexenoyl Coenzyme A => NADP+ + 3,7,10,13,16-Docosapentenoyl Coenzyme A  (peroxisome)
   Genes: DECR2
   Evidence: PMID 11514237

220. Isomerization (C22:5), Peroxisomal (MAR05402)
   3,7,10,13,16-Docosapentenoyl Coenzyme A => 2,7,10,13,16-Docosapentenoyl Coenzyme A  (peroxisome)
   Genes: EHHADH or ECI2
   Evidence: PMID 1495956, 2303409, 10419495, 3582650

221. Fatty Acid Beta Oxidation (C22:5->C20:4), Peroxisomal (MAR05379)
   CoA + H2O + NAD+ + 2,7,10,13,16-Docosapentenoyl Coenzyme A => acetyl-CoA + H+ + NADH + 5,8,11,14-Eicosatetraenoyl Coenzyme A  (peroxisome)
   Genes: ACAA1 and EHHADH and HSD17B4
   Evidence: PMID 20064629

222. Fatty Acid Beta Oxidation (C20:4->C20:5), Peroxisomal (MAR05374)
   O2 + 5,8,11,14-Eicosatetraenoyl Coenzyme A => H2O2 + 2,5,8,11,14-Eicosapentaenoyl Coenzyme A  (peroxisome)
   Genes: ACOX1
   Evidence: PMID 18536048, 17458872

223. Fatty Acid Beta Oxidation (C20:5->C18:4), Peroxisomal (MAR05375)
   CoA + H2O + NAD+ + 2,5,8,11,14-Eicosapentaenoyl Coenzyme A => acetyl-CoA + H+ + NADH + 3,6,9,12-Octadecatetraenoyl Coenzyme A  (peroxisome)
   Genes: ACAA1 and EHHADH and HSD17B4
   Evidence: PMID 20064629

224. Isomerization (C18:4), Peroxisomal (MAR05368)
   3,6,9,12-Octadecatetraenoyl Coenzyme A => 2,6,9,12-Octadecatetraenoyl Coenzyme A  (peroxisome)
   Genes: EHHADH or ECI2
   Evidence: PMID 1495956, 2303409, 10419495, 3582650

225. Fatty Acid Beta Oxidation (C18:4->C16:3), Peroxisomal (MAR05364)
   CoA + H2O + NAD+ + 2,6,9,12-Octadecatetraenoyl Coenzyme A => acetyl-CoA + H+ + NADH + 4,7,10-Hexadecatrienoyl Coenzyme A  (peroxisome)
   Genes: ACAA1 and EHHADH and HSD17B4
   Evidence: PMID 20064629

226. Fatty Acid Beta Oxidation (C16:3->C16:4), Peroxisomal (MAR05196)
   O2 + 4,7,10-Hexadecatrienoyl Coenzyme A => H2O2 + 2,4,7,10-Hexadecatetraenoyl Coenzyme A  (peroxisome)
   Genes: ACOX1
   Evidence: PMID 18536048, 17458872

227. Fatty Acid Beta Oxidation (C16:4->C16:3), Peroxisomal (MAR05293)
   H+ + NADPH + 2,4,7,10-Hexadecatetraenoyl Coenzyme A => NADP+ + 3,7,10-Hexadecatrienoyl Coenzyme A  (peroxisome)
   Genes: DECR2
   Evidence: PMID 11514237

228. Isomerization (C16:3), Peroxisomal (MAR05235)
   3,7,10-Hexadecatrienoyl Coenzyme A => 2,7,10-Hexadecatrienoyl Coenzyme A  (peroxisome)
   Genes: EHHADH or ECI2
   Evidence: PMID 1495956, 2303409, 10419495, 3582650

229. Fatty Acid Beta Oxidation (C16:3->C14:2), Peroxisomal (MAR05193)
   CoA + H2O + NAD+ + 2,7,10-Hexadecatrienoyl Coenzyme A => acetyl-CoA + H+ + NADH + 5,8-Tetradecadienoyl Coenzyme A  (peroxisome)
   Genes: ACAA1 and EHHADH and HSD17B4
   Evidence: PMID 20558530

230. Fatty Acid Beta Oxidation (C14:2->C12:2), Peroxisomal (MAR05175)
   CoA + H2O + NAD+ + O2 + 5,8-Tetradecadienoyl Coenzyme A => acetyl-CoA + H+ + H2O2 + NADH + 3,6-Dodecadienoyl Coenzyme A  (peroxisome)
   Genes: ACAA1 and EHHADH and HSD17B4 and ACOX1
   Evidence: PMID 20558530

231. Isomerization (C12:2), Peroxisomal (MAR05081)
   3,6-Dodecadienoyl Coenzyme A => 2,6-Dodecadienoyl Coenzyme A  (peroxisome)
   Genes: EHHADH or ECI2
   Evidence: PMID 1495956, 2303409, 10419495, 3582650

232. Fatty Acid Beta Oxidation (C12:2->C10:1), Peroxisomal (MAR06483)
   CoA + H2O + NAD+ + 2,6-Dodecadienoyl Coenzyme A => 4-cis-decenoyl-CoA + acetyl-CoA + H+ + NADH  (peroxisome)
   Genes: ACAA1 and EHHADH and HSD17B4
   Evidence: PMID 20558530

233. RE1519X (MAR02818), EC 1.3.99.13
   4-cis-decenoyl-CoA + FAD => 2-trans-4-cis-decadienoyl-CoA + FADH2  (peroxisome)
   Genes: ACOX3 or ACOX1
   Evidence: PMID 10407780, 11356167, 8973539

234. Fatty Acid Beta Oxidation (C10:2->C10:1), Peroxisomal (MAR04974)
   2-trans-4-cis-decadienoyl-CoA + H+ + NADPH => NADP+ + trans-3-decenoyl-CoA  (peroxisome)
   Genes: DECR2
   Evidence: PMID 11514237

235. Fatty Acid Beta Oxidation (C10:1->C10:2), Peroxisomal (MAR04966)
   4-cis-decenoyl-CoA + O2 => 2-trans-4-cis-decadienoyl-CoA + H2O2  (peroxisome)
   Genes: ACOX1
   Evidence: PMID 18536048, 17458872

236. Beta Oxidation of Long Chain Fatty Acid (MAR01001), EC 4.2.1.74
   (6Z,9Z,12Z,15Z,18Z,21Z)-tetracosahexaenoyl-CoA + CoA + H2O + NAD+ + O2 => (4Z,7Z,10Z,13Z,16Z,19Z)-docosahexaenoyl-CoA + acetyl-CoA + H+ + H2O2 + NADH  (peroxisome)
   Genes: (ACAA1 and HSD17B4 and ACOX1) or (ACAA1 and EHHADH and ACOX1)

237. Beta Oxidation of Long Chain Fatty Acid (MAR00972), EC 4.2.1.74
   (4Z,7Z,10Z,13Z,16Z,19Z)-docosahexaenoyl-CoA + CoA + H2O + NAD+ => acetyl-CoA + H+ + NADH + (5Z,8Z,11Z,14Z,17Z)-eicosapentaenoyl-CoA  (peroxisome)
   Genes: (ACAA1 and HSD17B4 and ACOX1) or (ACAA1 and EHHADH and ACOX1)

238. Beta Oxidation of Long Chain Fatty Acid (MAR01005), EC 4.2.1.74
   CoA + H2O + hexacosanoyl-CoA + NAD+ + O2 => acetyl-CoA + H+ + H2O2 + NADH + tetracosanoyl-CoA  (peroxisome)
   Genes: (ACAA1 and HSD17B4 and ACOX1) or (ACAA1 and EHHADH and ACOX1)

239. Beta Oxidation of Long Chain Fatty Acid (MAR00974), EC 4.2.1.74
   2 CoA + 2 H2O + 2 NAD+ + 2 O2 + tetracosanoyl-CoA => 2 acetyl-CoA + eicosanoyl-CoA + 2 H+ + 2 H2O2 + 2 NADH  (peroxisome)
   Genes: (ACAA1 and HSD17B4 and ACOX1) or (ACAA1 and EHHADH and ACOX1)

240. Beta Oxidation of Long Chain Fatty Acid (MAR00872), EC 4.2.1.74
   CoA + eicosanoyl-CoA + H2O + NAD+ + O2 => acetyl-CoA + H+ + H2O2 + NADH + stearoyl-CoA  (peroxisome)
   Genes: (ACAA1 and HSD17B4 and ACOX1) or (ACAA1 and EHHADH and ACOX1)

241. Beta Oxidation of Long Chain Fatty Acid (MAR00777), EC 2.3.1.16
   CoA + H2O + NAD+ + O2 + stearoyl-CoA => acetyl-CoA + H+ + H2O2 + NADH + palmitoyl-CoA  (peroxisome)
   Genes: (ACAA1 and HSD17B4 and ACOX1) or (ACAA1 and EHHADH and ACOX1)

242. Beta Oxidation of Long Chain Fatty Acid (MAR00759), EC 4.2.1.74
   4 CoA + 4 H2O + 4 NAD+ + 4 O2 + palmitoyl-CoA => 4 acetyl-CoA + 4 H+ + 4 H2O2 + 4 NADH + octanoyl-CoA  (peroxisome)
   Genes: (ACAA1 and HSD17B4 and ACOX1) or (ACAA1 and EHHADH and ACOX1)

243. Palmitoyl Coenzyme A:L-Carnitine O-Palmitoyltransferase (MAR02121), EC 2.3.1.21
   L-carnitine + palmitoyl-CoA <=> CoA + L-palmitoylcarnitine  (peroxisome)
   Genes: CPT1A and CPT2
   Evidence: PMID 1735445, 1988962, 2355017, 6361812, 7892212

244. Fatty Acid Beta Oxidation (C16->C14), Peroxisomal (MAR05327)
   CoA + H2O + NAD+ + O2 + palmitoyl-CoA => acetyl-CoA + H+ + H2O2 + myristoyl-CoA + NADH  (peroxisome)
   Genes: ACAA1 and EHHADH and HSD17B4 and ACOX1
   Evidence: PMID 11411544, 7876265

245. Fatty Acid Beta Oxidation (C14->C12), Peroxisomal (MAR05180)
   CoA + H2O + myristoyl-CoA + NAD+ + O2 => acetyl-CoA + H+ + H2O2 + lauroyl-CoA + NADH  (peroxisome)
   Genes: ACAA1 and EHHADH and HSD17B4 and ACOX1
   Evidence: PMID 11411544

246. Fatty Acid Beta Oxidation (C12->C10), Peroxisomal (MAR05097)
   CoA + H2O + lauroyl-CoA + NAD+ + O2 => acetyl-CoA + decanoyl-CoA + H+ + H2O2 + NADH  (peroxisome)
   Genes: ACAA1 and EHHADH and HSD17B4 and ACOX1
   Evidence: PMID 11411544

247. Fatty Acid Beta Oxidation (C10->C8), Peroxisomal (MAR05025)
   CoA + decanoyl-CoA + H2O + NAD+ + O2 => acetyl-CoA + H+ + H2O2 + NADH + octanoyl-CoA  (peroxisome)
   Genes: ACAA1 and EHHADH and HSD17B4 and ACOX1
   Evidence: PMID 11411544

248. Fatty Acid Beta Oxidation (C24->C22), Peroxisomal (MAR05431)
   CoA + H2O + NAD+ + O2 + tetracosanoyl-CoA => acetyl-CoA + docosanoyl-CoA + H+ + H2O2 + NADH  (peroxisome)
   Genes: ACAA1 and EHHADH and HSD17B4 and ACOX1
   Evidence: PMID 2117919

249. Fatty Acid Beta Oxidation (C22->C20), Peroxisomal (MAR05421)
   CoA + docosanoyl-CoA + H2O + NAD+ + O2 => acetyl-CoA + eicosanoyl-CoA + H+ + H2O2 + NADH  (peroxisome)
   Genes: ACAA1 and EHHADH and HSD17B4 and ACOX1
   Evidence: PMID 11124748

250. Heptadecanoate Transport into the Mitochondria (MAR01452), EC 1.1.1.88
   heptadecanoylcarnitine [cytosol] <=> heptadecanoylcarnitine [mitochondria]
   Genes: SLC25A20
   Evidence: PMID 14598172

251. Lecithin-Cholesterol Acyltransferase (MAR01475), EC 2.3.1.43
   cholesterol + PC-LD pool => cholesterol-ester pool + 2-lysolecithin pool  (extracellular)
   Genes: LCAT
   Evidence: PMID 11435418, 11966470

252. Transport into the Mitochondria (Carnitine) (MAR01486), EC 4.4.1.5
   (6Z,9Z)-octadecadienoylcarnitine [cytosol] <=> (6Z,9Z)-octadecadienoylcarnitine [mitochondria]
   Genes: SLC25A20

253. Transport into the Mitochondria (Carnitine) (MAR01487)
   linoleic-carnitine [cytosol] <=> linoleic-carnitine [mitochondria]
   Genes: SLC25A20

254. Transport into the Mitochondria (Carnitine) (MAR01492)
   gamma-linolenoylcarnitine [cytosol] <=> gamma-linolenoylcarnitine [mitochondria]
   Genes: SLC25A20

255. Transport into the Cytosol from Peroxisome (Carnitine) (MAR01587)
   O-propanoylcarnitine [peroxisome] => O-propanoylcarnitine [cytosol]
   Evidence: PMID 7654220

256. Transport into the Mitochondria from Cytosol (Carnitine) (MAR01588)
   O-propanoylcarnitine [cytosol] <=> O-propanoylcarnitine [mitochondria]
   Genes: SLC25A20
   Evidence: PMID 7654220

257. Pentadecanoate Transport into the Mitochondria (MAR01671), EC 4.2.1.17
   pentadecanoylcarnitine [cytosol] <=> pentadecanoylcarnitine [mitochondria]
   Genes: SLC25A20
   Evidence: PMID 14598172

258. Transport into the Mitochondria (Carnitine) (MAR01721), EC 2.4.99.7
   (6Z,9Z,12Z,15Z)-octadecatetraenoylcarnitine [cytosol] <=> (6Z,9Z,12Z,15Z)-octadecatetraenoylcarnitine [mitochondria]
   Genes: SLC25A20

259. Transport into the Mitochondria (Carnitine) (MAR01755)
   (9Z,12Z,15Z,18Z,21Z)-tetracosapentaenoylcarnitine [cytosol] <=> (9Z,12Z,15Z,18Z,21Z)-tetracosapentaenoylcarnitine [mitochondria]
   Genes: SLC25A20

260. Transport into the Mitochondria (Carnitine) (MAR01763), EC 3.6.1.15
   (6Z,9Z,12Z,15Z,18Z)-tetracosapentaenoylcarnitine [cytosol] <=> (6Z,9Z,12Z,15Z,18Z)-tetracosapentaenoylcarnitine [mitochondria]
   Genes: SLC25A20

261. Transport into the Mitochondria (Carnitine) (MAR01775)
   (9Z,12Z,15Z,18Z)-tetracosatetraenoylcarnitine [cytosol] <=> (9Z,12Z,15Z,18Z)-tetracosatetraenoylcarnitine [mitochondria]
   Genes: SLC25A20

262. Transport into the Mitochondria (Carnitine) (MAR01799), EC 1.11.1.7
   (5Z,8Z,11Z,14Z,17Z)-eicosapentaenoylcarnitine [cytosol] <=> (5Z,8Z,11Z,14Z,17Z)-eicosapentaenoylcarnitine [mitochondria]
   Genes: SLC25A20

263. Transport into the Mitochondria (Carnitine) (MAR01814), EC 2.7.1.28
   tetradecenoylcarnitine(5) [cytosol] <=> tetradecenoylcarnitine(5) [mitochondria]
   Genes: SLC25A20

264. Palmitoyl Coenzyme A:L-Carnitine O-Palmitoyltransferase (MAR02122), EC 2.3.1.21
   L-carnitine + linoleoyl-CoA => CoA + linoleic-carnitine  (peroxisome)
   Genes: CPT1A and CPT2
   Evidence: PMID 1735445, 1988962, 2355017, 6361812, 7892212

265. Long-Chain-Fatty-Acid---Coa Ligase (MAR02310), EC 6.2.1.3
   ATP + CoA + palmitolate => AMP + PPi + (2E)-hexadecenoyl-CoA  (endoplasmic reticulum)
   Genes: ACSL4 or ACSL3 or ACSBG2 or SLC27A2 or ACSL1 or ACSL6 or ACSL5
   Evidence: PMID 8584017

266. Long-Chain-Fatty-Acid---Coa Ligase (MAR02312), EC 6.2.1.3
   ATP + CoA + palmitolate => AMP + PPi + (2E)-hexadecenoyl-CoA  (cytosol)
   Genes: ACSL4 or ACSL3 or ACSBG2 or SLC27A2 or ACSL1 or ACSL6 or ACSL5
   Evidence: PMID 8584017 Closed in the default model.

267. Long-Chain-Fatty-Acid---Coa Ligase (MAR02313), EC 6.2.1.3
   ATP + CoA + 8 H+ + stearidonic acid => AMP + PPi + stearoyl-CoA  (endoplasmic reticulum)
   Genes: ACSL4 or ACSL3 or ACSBG2 or SLC27A2 or ACSL1 or ACSL6 or ACSL5
   Evidence: PMID 8584017

268. Long-Chain-Fatty-Acid---Coa Ligase (MAR02314), EC 6.2.1.3
   ATP + CoA + linolenate => AMP + gamma-linolenoyl-CoA + PPi  (endoplasmic reticulum)
   Genes: ACSL4 or ACSL3 or ACSBG2 or SLC27A2 or ACSL1 or ACSL6 or ACSL5
   Evidence: PMID 8584017 Closed in the default model.

269. Long-Chain-Acyl Coenzyme A Dehydrogenase (MAR02381), EC 2.3.1.86
   3-oxooleoyl-CoA + CoA => acetyl-CoA + palmitoleoyl-CoA  (mitochondria)
   Genes: (HADHB and ACAA2) or (ACAA1 and HADHB)

270. RE1516X (MAR02804), EC 1.3.99.13
   FAD + linoleoyl-CoA <=> FADH2 + trans,cis,cis-2,9,12-octadecatrienoyl-CoA  (peroxisome)
   Genes: ACOX3 or ACOX1
   Evidence: PMID 10407780, 11356167, 8973539

271. RE1517X (MAR02808), EC 1.3.99.13
   cis,cis-palmito-7,10-dienoyl-CoA + FAD <=> FADH2 + trans,cis,cis-2,7,10-hexadecatrienoyl-CoA  (peroxisome)
   Genes: ACOX3 or ACOX1
   Evidence: PMID 10407780, 11356167, 8973539

272. RE1518X (MAR02810), EC 1.3.99.13
   cis,cis-myristo-5,8-dienoyl-CoA + FAD <=> FADH2 + trans-2-cis,cis-5,8-tetradecatrienoyl-CoA  (peroxisome)
   Genes: ACOX3 or ACOX1
   Evidence: PMID 10407780, 11356167, 8973539

273. Long-Chain-Fatty-Acid- Coenzyme A Ligase (MAR03273), EC 6.2.1.3
   ATP + CoA + palmitolate => AMP + palmitoleoyl-CoA + PPi  (mitochondria)
   Genes: ACSL4 or ACSL3 or ACSL1 or ACSL6 or ACSL5
   Evidence: PMID 10479480, 9784915

274. RE2913X (MAR03276), EC 1.3.99.3
   FAD + palmitoleoyl-CoA <=> FADH2 + trans,cis-hexadeca-2,9-dienoyl-CoA  (peroxisome)
   Genes: ACOX3 or ACOX1
   Evidence: PMID 1047780, 11135616, 8973539

275. RE2914X (MAR03289), EC 1.3.99.3
   (7Z)-tetradecenoyl-CoA + FAD <=> FADH2 + trans,cis-myristo-2,7-dienoyl-CoA  (peroxisome)
   Genes: ACOX3 or ACOX1
   Evidence: PMID 1047780, 11135616, 8973539

276. Acyl Coenzyme A Oxidase (MAR03371), EC 1.3.3.6
   cis,cis-myristo-5,8-dienoyl-CoA + O2 => H2O2 + trans-2-cis,cis-5,8-tetradecatrienoyl-CoA  (mitochondria)
   Genes: ACOX1
   Evidence: PMID 10407780, 7775433

277. Dodecenoyl Coenzyme A Isomerase (MAR03374), EC 5.3.3.8
   trans-2-cis,cis-5,8-tetradecatrienoyl-CoA <=> (3E,5Z,8Z)-Tetradecatrienoyl Coenzyme A  (mitochondria)
   Genes: EHHADH or ECI1 or ECI2
   Evidence: PMID 10407780, 7775433

278. RE3000M (MAR03376), EC 2.3.1.16
   (3E,5Z,8Z)-Tetradecatrienoyl Coenzyme A <=> Trans-2-Cis,Cis-4,8-Tetradecatrienoyl Coenzyme A  (mitochondria)
   Genes: ECH1
   Evidence: PMID 10407780, 7775433

279. 2,4-Dienoyl Coenzyme A Reductase (NADPH) (MAR03377), EC 1.3.1.34
   H+ + NADPH + Trans-2-Cis,Cis-4,8-Tetradecatrienoyl Coenzyme A <=> NADP+ + Trans-3-Cis-8-Tetradecadienoyl Coenzyme A  (mitochondria)
   Genes: DECR1
   Evidence: PMID 10407780, 7775433

280. Dodecenoyl Coenzyme A Isomerase (MAR03378), EC 5.3.3.8
   Trans-2-Cis-8-Tetradecadienoyl Coenzyme A <=> Trans-3-Cis-8-Tetradecadienoyl Coenzyme A  (mitochondria)
   Genes: EHHADH or ECI1 or ECI2
   Evidence: PMID 10407780, 7775433

281. Enoyl Coenzyme A Hydratase (MAR03379), EC 4.2.1.17
   H2O + Trans-2-Cis-8-Tetradecadienoyl Coenzyme A <=> (3S)-3-Hydroxy-Cis-8-Tetradecenoyl Coenzyme A  (mitochondria)
   Genes: HADHA or EHHADH or ECHS1 or HADHB
   Evidence: PMID 10407780, 7775433

282. 3-Hydroxyacyl Coenzyme A Dehydrogenase (MAR03380), EC 1.1.1.35
   NAD+ + (3S)-3-Hydroxy-Cis-8-Tetradecenoyl Coenzyme A <=> H+ + NADH + 3-Oxo-Cis-8-Tetradecenoyl Coenzyme A  (mitochondria)
   Genes: HSD17B10 or EHHADH or HSD17B4 or HADH
   Evidence: PMID 10407780, 7775433

283. Phytanate- Coenzyme A Ligase (MAR03389), EC 6.2.1.24
   ATP + CoA + phytanic acid <=> AMP + PPi + 3(S)-Phytanoyl Coenzyme A  (peroxisome)
   Genes: SLC27A2
   Evidence: PMID 11356164

284. Phytanoyl Coenzyme A Dioxygenase (MAR03384), EC 1.14.11.18
   AKG + O2 + 3(S)-Phytanoyl Coenzyme A => CO2 + succinate + 3(S)-2-Hydroxyphytanoyl Coenzyme A  (peroxisome)
   Genes: PHYH
   Evidence: PMID 8954107

285. RE3072X (MAR03385), EC 1.2.1.3
   3(S)-2-Hydroxyphytanoyl Coenzyme A <=> 2(S)-pristanal + formyl-CoA  (peroxisome)
   Genes: HACL1
   Evidence: PMID 10468558

286. Long-Chain-Aldehyde Dehydrogenase (MAR03386), EC 1.2.1.48
   2(S)-pristanal + H2O + NAD+ <=> 2 H+ + NADH + pristanic acid  (peroxisome)
   Evidence: PMID 11356164, 9662422

287. Long-Chain-Fatty-Acid- Coenzyme A Ligase (MAR03387), EC 6.2.1.3
   ATP + CoA + pristanic acid <=> (2S)-pristanoyl-CoA + AMP + PPi  (peroxisome)
   Genes: ACSL4 or ACSL3 or SLC27A2 or ACSL1 or ACSL6 or ACSL5
   Evidence: PMID 11060359, 11356164

288. Fatty Acid Activation (C15), Peroxisomal (MAR05183)
   ATP + CoA + pristanic acid => AMP + PPi + Pristanoyl Coenzyme A  (peroxisome)
   Genes: SLC27A2
   Evidence: PMID 11591435, 10198260

289. Peroxisomal Lumped Long Chain Fatty Acid Oxidation (MAR01600), EC 3.1.4.17
   3 CoA + 3 H2O + 3 NAD+ + 2 O2 + Pristanoyl Coenzyme A => acetyl-CoA + 5 H+ + 2 H2O2 + 3 NADH + 2 propanoyl-CoA + 4,8-Dimethylnonanoyl Coenzyme A  (peroxisome)
   Genes: ACAA1 and ACOX3 and EHHADH and HSD17B4
   Evidence: PMID 11591435, 12814641, 15599942, 1679347, 7487879, 8188243

290. Carnitine Dimethyl Nonanoyl Transferase, Revsible, Peroxisomal (MAR00139), EC 2.3.1.7
   L-carnitine + 4,8-Dimethylnonanoyl Coenzyme A <=> CoA + 4,8-dimethylnonanoylcarnitine  (peroxisome)
   Genes: CROT or CRAT
   Evidence: PMID 15464416, 7829107

291. Peroxisomal Acyl Coenzyme A Thioesterase (MAR01674)
   H2O + Pristanoyl Coenzyme A => CoA + H+ + pristanic acid  (peroxisome)
   Genes: ACOT2
   Evidence: PMID 10944470

292. Fatty Acid Beta Oxidation (C15Br->C13Br), Peroxisomal (MAR05184)
   CoA + H2O + NAD+ + O2 + Pristanoyl Coenzyme A => 4,8,12-trimethyltridecanoyl-CoA + H+ + H2O2 + NADH + propanoyl-CoA  (peroxisome)
   Genes: ACAA1 and ACOX3 and EHHADH and HSD17B4
   Evidence: PMID 11591435

293. Fatty Acid Beta Oxidation (C13Br->C11Br), Peroxisomal (MAR05108)
   4,8,12-trimethyltridecanoyl-CoA + CoA + H2O + NAD+ + O2 => acetyl-CoA + H+ + H2O2 + NADH + 2,6,10-Trimethyl Undecanoyl Coenzyme A  (peroxisome)
   Genes: ACAA1 and ACOX3 and EHHADH and HSD17B4
   Evidence: PMID 11591435

294. Fatty Acid Beta Oxidation (C11Br->C9Br), Peroxisomal (MAR05028)
   CoA + H2O + NAD+ + O2 + 2,6,10-Trimethyl Undecanoyl Coenzyme A => H+ + H2O2 + NADH + propanoyl-CoA + 4,8-Dimethylnonanoyl Coenzyme A  (peroxisome)
   Genes: ACAA1 and ACOX3 and EHHADH and HSD17B4
   Evidence: PMID 11591435

295. RE3110R (MAR03399), EC 3.3.2.9
   (6Z,9Z,12Z,15Z)-octadecatetraenoyl-CoA + H+ + malonyl-CoA => CO2 + CoA + 3-keto-eicosa-8,11,14,17-all-cis-tetraenoyl-CoA  (endoplasmic reticulum)
   Genes: ELOVL5 or ELOVL1 or ELOVL6 or ELOVL2
   Evidence: PMID 10970790

296. RE3112R (MAR03401), EC 3.1.3.59
   H+ + NADPH + 3-keto-eicosa-8,11,14,17-all-cis-tetraenoyl-CoA <=> NADP+ + 3(S)-hydroxy-all-cis-8,11,14,17-eicosatetraenoyl-CoA  (endoplasmic reticulum)
   Genes: ELOVL1
   Evidence: PMID 10970790

297. RE3113R (MAR03402)
   3(S)-hydroxy-all-cis-8,11,14,17-eicosatetraenoyl-CoA <=> H2O + eicosa-(2E,8Z,11Z,14Z,17Z)-pentaenoyl-CoA  (endoplasmic reticulum)
   Genes: ELOVL1
   Evidence: PMID 10970790

298. RE3106R (MAR03395)
   H+ + NADPH + eicosa-(2E,8Z,11Z,14Z,17Z)-pentaenoyl-CoA <=> (8Z,11Z,14Z,17Z)-eicosatetraenoyl-CoA + NADP+  (endoplasmic reticulum)
   Genes: ELOVL1
   Evidence: PMID 10970790

299. RE3170R (MAR03500)
   (8Z,11Z,14Z,17Z)-eicosatetraenoyl-CoA + H+ + malonyl-CoA => CO2 + CoA + 3-oxo-docosa-10,13,16,19-all-cis-tetraenoyl-CoA  (endoplasmic reticulum)
   Genes: ELOVL5 or ELOVL1 or ELOVL6 or ELOVL2
   Evidence: PMID 10970790

300. RE3171R (MAR03502), EC 6.2.1.3
   H+ + NADPH + 3-oxo-docosa-10,13,16,19-all-cis-tetraenoyl-CoA <=> NADP+ + 3(S)-hydroxy-docosa-10,13,16,19-all-cis-tetraenoyl-CoA  (endoplasmic reticulum)
   Genes: ELOVL1
   Evidence: PMID 10970790

301. RE3172R (MAR03504)
   3(S)-hydroxy-docosa-10,13,16,19-all-cis-tetraenoyl-CoA <=> H2O + trans,cis,cis,cis,cis-2,10,13,16,19-docosapentaenoyl-CoA  (endoplasmic reticulum)
   Genes: ELOVL1
   Evidence: PMID 10970790

302. RE3169R (MAR03499), EC 1.1.1.35
   H+ + NADPH + trans,cis,cis,cis,cis-2,10,13,16,19-docosapentaenoyl-CoA <=> 10,13,16,19-docosatetraenoyl-CoA + NADP+  (endoplasmic reticulum)
   Genes: ELOVL1
   Evidence: PMID 10970790

303. RE3174R (MAR03516)
   10,13,16,19-docosatetraenoyl-CoA + H+ + malonyl-CoA => CO2 + CoA + 3-oxo-tetracosa-12,15,18,21-all-cis-tetraenoyl-CoA  (endoplasmic reticulum)
   Genes: ELOVL5 or ELOVL1 or ELOVL6 or ELOVL2
   Evidence: PMID 10970790

304. RE3175R (MAR03518)
   H+ + NADPH + 3-oxo-tetracosa-12,15,18,21-all-cis-tetraenoyl-CoA <=> NADP+ + 3(S)-hydroxy-tetracosa-12,15,18,21-all-cis-tetraenoyl-CoA  (endoplasmic reticulum)
   Genes: ELOVL1
   Evidence: PMID 10970790

305. RE3176R (MAR03535)
   3(S)-hydroxy-tetracosa-12,15,18,21-all-cis-tetraenoyl-CoA <=> H2O + trans,cis,cis,cis,cis-2,12,15,18,21-tetracosapentaenoyl-CoA  (endoplasmic reticulum)
   Genes: ELOVL1
   Evidence: PMID 10970790

306. RE3173R (MAR03507)
   H+ + NADPH + trans,cis,cis,cis,cis-2,12,15,18,21-tetracosapentaenoyl-CoA <=> 12,15,18,21-tetracosatetraenoyl-CoA + NADP+  (endoplasmic reticulum)
   Genes: ELOVL1
   Evidence: PMID 10970790